One subsystem of The Consensus Genome-Scale Metabolic Model of Yeast (hongzhonglu/digital_cell_course), a genome-scale metabolic model of Saccharomyces cerevisiae S288C: 72 reactions and 3 genes.

1. laurate transport, cytoplasm-ER membrane
   laurate [cytoplasm] <-> laurate [endoplasmic reticulum membrane]

2. myristate transport, cytoplasm-ER membrane
   myristate [cytoplasm] <-> myristate [endoplasmic reticulum membrane]

3. palmitate transport, cytoplasm-ER membrane
   palmitate [cytoplasm] <-> palmitate [endoplasmic reticulum membrane]

4. palmitoleate transport, cytoplasm-ER membrane
   palmitoleate [cytoplasm] <-> palmitoleate [endoplasmic reticulum membrane]

5. stearate transport, cytoplasm-ER membrane
   stearate [cytoplasm] <-> stearate [endoplasmic reticulum membrane]

6. oleate transport, cytoplasm-ER membrane
   oleate [cytoplasm] <-> oleate [endoplasmic reticulum membrane]

7. malonyl-CoA transport, cytoplasm-ER membrane
   malonyl-CoA [cytoplasm] <-> malonyl-CoA [endoplasmic reticulum membrane]

8. lauroyl-CoA transport, cytoplasm-ER membrane
   lauroyl-CoA [cytoplasm] <-> lauroyl-CoA [endoplasmic reticulum membrane]

9. myristoyl-CoA transport, cytoplasm-ER membrane
   myristoyl-CoA [cytoplasm] <-> myristoyl-CoA [endoplasmic reticulum membrane]

10. palmitoyl-CoA transport, cytoplasm-ER membrane
   palmitoyl-CoA [cytoplasm] <-> palmitoyl-CoA [endoplasmic reticulum membrane]

11. palmitoleoyl-CoA transport, cytoplasm-ER membrane
   palmitoleoyl-CoA(4-) [cytoplasm] <-> palmitoleoyl-CoA(4-) [endoplasmic reticulum membrane]

12. stearoyl-CoA transport, cytoplasm-ER membrane
   stearoyl-CoA [cytoplasm] <-> stearoyl-CoA [endoplasmic reticulum membrane]

13. oleoyl-CoA transport, cytoplasm-ER membrane
   oleoyl-CoA [cytoplasm] <-> oleoyl-CoA [endoplasmic reticulum membrane]

14. icosanoyl-CoA transport, cytoplasm-ER membrane
   icosanoyl-CoA [cytoplasm] <-> icosanoyl-CoA [endoplasmic reticulum membrane]

15. docosanoyl-CoA transport, cytoplasm-ER membrane
   docosanoyl-CoA [cytoplasm] <-> docosanoyl-CoA [endoplasmic reticulum membrane]

16. tetracosanoyl-CoA transport, cytoplasm-ER membrane
   tetracosanoyl-CoA [cytoplasm] <-> tetracosanoyl-CoA [endoplasmic reticulum membrane]

17. hexacosanoyl-CoA transport, cytoplasm-ER membrane
   hexacosanoyl-CoA [cytoplasm] <-> hexacosanoyl-CoA [endoplasmic reticulum membrane]

18. H+ transport, cytoplasm-ER membrane
   H+ [cytoplasm] <-> H+ [endoplasmic reticulum membrane]

19. H2O transport, cytoplasm-ER membrane
   H2O [cytoplasm] <-> H2O [endoplasmic reticulum membrane]
   Genes: AQY2 [YLL052C] or AQY1 [YPR192W]

20. CO2 transport, cytoplasm-ER membrane
   CO2 [cytoplasm] <-> CO2 [endoplasmic reticulum membrane]

21. coenzyme A transport, cytoplasm-ER membrane
   CoA [cytoplasm] <-> CoA [endoplasmic reticulum membrane]

22. NADPH transport, cytoplasm-ER membrane
   NADPH [cytoplasm] <-> NADPH [endoplasmic reticulum membrane]

23. NADP(+) transport, cytoplasm-ER membrane
   NADP(+) [cytoplasm] <-> NADP(+) [endoplasmic reticulum membrane]

24. O2 transport, cytoplasm-ER membrane
   oxygen [cytoplasm] <-> oxygen [endoplasmic reticulum membrane]

25. NADH transport, cytoplasm-ER membrane
   NADH [cytoplasm] <-> NADH [endoplasmic reticulum membrane]

26. NAD transport, cytoplasm-ER membrane
   NAD [cytoplasm] <-> NAD [endoplasmic reticulum membrane]

27. glycerol 3-phosphate transport, cytoplasm-ER membrane
   glycerol 3-phosphate [cytoplasm] <-> glycerol 3-phosphate [endoplasmic reticulum membrane]

28. dihydroxyacetone phosphate transport, cytoplasm-ER membrane
   dihydroxyacetone phosphate [cytoplasm] <-> dihydroxyacetone phosphate [endoplasmic reticulum membrane]

29. diphosphate transport, cytoplasm-ER membrane
   diphosphate [cytoplasm] <-> diphosphate [endoplasmic reticulum membrane]

30. phosphate transport, cytoplasm-ER membrane
   phosphate [cytoplasm] <-> phosphate [endoplasmic reticulum membrane]

31. CTP transport, cytoplasm-ER membrane
   CTP [cytoplasm] <-> CTP [endoplasmic reticulum membrane]

32. CDP transport, cytoplasm-ER membrane
   CDP [cytoplasm] <-> CDP [endoplasmic reticulum membrane]

33. CMP transport, cytoplasm-ER membrane
   CMP [cytoplasm] <-> CMP [endoplasmic reticulum membrane]

34. CDP-ethanolamine transport, cytoplasm-ER membrane
   CDP-ethanolamine [cytoplasm] <-> CDP-ethanolamine [endoplasmic reticulum membrane]

35. CDP-choline transport, cytoplasm-ER membrane
   CDP-choline [cytoplasm] <-> CDP-choline [endoplasmic reticulum membrane]

36. ATP transport, cytoplasm-ER membrane
   ATP [cytoplasm] <-> ATP [endoplasmic reticulum membrane]

37. AMP transport, cytoplasm-ER membrane
   AMP [cytoplasm] <-> AMP [endoplasmic reticulum membrane]

38. L-serine transport, cytoplasm-ER membrane
   L-serine [cytoplasm] <-> L-serine [endoplasmic reticulum membrane]
   Genes: GAP1 [YKR039W]

39. myo-inositol transport, cytoplasm-ER membrane
   myo-inositol [cytoplasm] <-> myo-inositol [endoplasmic reticulum membrane]

40. S-adenosyl-L-methionine transport, cytoplasm-ER membrane
   S-adenosyl-L-methionine [cytoplasm] <-> S-adenosyl-L-methionine [endoplasmic reticulum membrane]

41. S-adenosyl-L-homocysteine transport, cytoplasm-ER membrane
   S-adenosyl-L-homocysteine [cytoplasm] <-> S-adenosyl-L-homocysteine [endoplasmic reticulum membrane]

42. episterol transport, cytoplasm-ER membrane
   episterol [cytoplasm] <-> episterol [endoplasmic reticulum membrane]

43. fecosterol transport, cytoplasm-ER membrane
   fecosterol [cytoplasm] <-> fecosterol [endoplasmic reticulum membrane]

44. lanosterol transport, cytoplasm-ER membrane
   lanosterol [cytoplasm] <-> lanosterol [endoplasmic reticulum membrane]

45. ergosterol transport, cytoplasm-ER membrane
   ergosterol [cytoplasm] <-> ergosterol [endoplasmic reticulum membrane]

46. zymosterol transport, cytoplasm-ER membrane
   zymosterol [cytoplasm] <-> zymosterol [endoplasmic reticulum membrane]

47. diglyceride (1-16:0, 2-16:1) transport, cytoplasm-ER membrane
   diglyceride (1-16:0, 2-16:1) [cytoplasm] <-> diglyceride (1-16:0, 2-16:1) [endoplasmic reticulum membrane]

48. diglyceride (1-16:1, 2-16:1) transport, cytoplasm-ER membrane
   diglyceride (1-16:1, 2-16:1) [cytoplasm] <-> diglyceride (1-16:1, 2-16:1) [endoplasmic reticulum membrane]

49. diglyceride (1-18:0, 2-16:1) transport, cytoplasm-ER membrane
   diglyceride (1-18:0, 2-16:1) [cytoplasm] <-> diglyceride (1-18:0, 2-16:1) [endoplasmic reticulum membrane]

50. diglyceride (1-18:1, 2-16:1) transport, cytoplasm-ER membrane
   diglyceride (1-18:1, 2-16:1) [cytoplasm] <-> diglyceride (1-18:1, 2-16:1) [endoplasmic reticulum membrane]

51. diglyceride (1-16:0, 2-18:1) transport, cytoplasm-ER membrane
   diglyceride (1-16:0, 2-18:1) [cytoplasm] <-> diglyceride (1-16:0, 2-18:1) [endoplasmic reticulum membrane]

52. diglyceride (1-16:1, 2-18:1) transport, cytoplasm-ER membrane
   diglyceride (1-16:1, 2-18:1) [cytoplasm] <-> diglyceride (1-16:1, 2-18:1) [endoplasmic reticulum membrane]

53. diglyceride (1-18:0, 2-18:1) transport, cytoplasm-ER membrane
   diglyceride (1-18:0, 2-18:1) [cytoplasm] <-> diglyceride (1-18:0, 2-18:1) [endoplasmic reticulum membrane]

54. diglyceride (1-18:1, 2-18:1) transport, cytoplasm-ER membrane
   diglyceride (1-18:1, 2-18:1) [cytoplasm] <-> diglyceride (1-18:1, 2-18:1) [endoplasmic reticulum membrane]

55. 1-phosphatidyl-1D-myo-inositol (1-16:0, 2-16:1) transport, cytoplasm-ER membrane
   1-phosphatidyl-1D-myo-inositol (1-16:0, 2-16:1) [cytoplasm] <-> 1-phosphatidyl-1D-myo-inositol (1-16:0, 2-16:1) [endoplasmic reticulum membrane]

56. 1-phosphatidyl-1D-myo-inositol (1-16:1, 2-16:1) transport, cytoplasm-ER membrane
   1-phosphatidyl-1D-myo-inositol (1-16:1, 2-16:1) [cytoplasm] <-> 1-phosphatidyl-1D-myo-inositol (1-16:1, 2-16:1) [endoplasmic reticulum membrane]

57. 1-phosphatidyl-1D-myo-inositol (1-18:0, 2-16:1) transport, cytoplasm-ER membrane
   1-phosphatidyl-1D-myo-inositol (1-18:0, 2-16:1) [cytoplasm] <-> 1-phosphatidyl-1D-myo-inositol (1-18:0, 2-16:1) [endoplasmic reticulum membrane]

58. 1-phosphatidyl-1D-myo-inositol (1-18:1, 2-16:1) transport, cytoplasm-ER membrane
   1-phosphatidyl-1D-myo-inositol (1-18:1, 2-16:1) [cytoplasm] <-> 1-phosphatidyl-1D-myo-inositol (1-18:1, 2-16:1) [endoplasmic reticulum membrane]

59. 1-phosphatidyl-1D-myo-inositol (1-16:0, 2-18:1) transport, cytoplasm-ER membrane
   1-phosphatidyl-1D-myo-inositol (1-16:0, 2-18:1) [cytoplasm] <-> 1-phosphatidyl-1D-myo-inositol (1-16:0, 2-18:1) [endoplasmic reticulum membrane]

60. 1-phosphatidyl-1D-myo-inositol (1-16:1, 2-18:1) transport, cytoplasm-ER membrane
   1-phosphatidyl-1D-myo-inositol (1-16:1, 2-18:1) [cytoplasm] <-> 1-phosphatidyl-1D-myo-inositol (1-16:1, 2-18:1) [endoplasmic reticulum membrane]

61. 1-phosphatidyl-1D-myo-inositol (1-18:0, 2-18:1) transport, cytoplasm-ER membrane
   1-phosphatidyl-1D-myo-inositol (1-18:0, 2-18:1) [cytoplasm] <-> 1-phosphatidyl-1D-myo-inositol (1-18:0, 2-18:1) [endoplasmic reticulum membrane]

62. 1-phosphatidyl-1D-myo-inositol (1-18:1, 2-18:1) transport, cytoplasm-ER membrane
   1-phosphatidyl-1D-myo-inositol (1-18:1, 2-18:1) [cytoplasm] <-> 1-phosphatidyl-1D-myo-inositol (1-18:1, 2-18:1) [endoplasmic reticulum membrane]

63. sn-glycero-3-phosphocholine transport, ER membrane-cytoplasm
   sn-glycero-3-phosphocholine [endoplasmic reticulum membrane] <-> sn-glycero-3-phosphocholine [cytoplasm]

64. ergosterol ester transport, ER membrane-cytoplasm
   ergosterol ester backbone [endoplasmic reticulum membrane] <-> ergosterol ester backbone [cytoplasm]
   Note: pseudo-reaction part of the SLIMEr formalism (PR #112); units in mg/gDWh

65. phosphatidyl-L-serine transport, ER membrane-cytoplasm
   phosphatidyl-L-serine backbone [endoplasmic reticulum membrane] <-> phosphatidyl-L-serine backbone [cytoplasm]
   Note: pseudo-reaction part of the SLIMEr formalism (PR #112); units in mg/gDWh

66. phosphatidylcholine transport, ER membrane-cytoplasm
   phosphatidylcholine backbone [endoplasmic reticulum membrane] <-> phosphatidylcholine backbone [cytoplasm]
   Note: pseudo-reaction part of the SLIMEr formalism (PR #112); units in mg/gDWh

67. phosphatidylethanolamine transport, ER membrane-cytoplasm
   phosphatidylethanolamine backbone [endoplasmic reticulum membrane] <-> phosphatidylethanolamine backbone [cytoplasm]
   Note: pseudo-reaction part of the SLIMEr formalism (PR #112); units in mg/gDWh

68. triglyceride transport, ER membrane-cytoplasm
   triglyceride backbone [endoplasmic reticulum membrane] <-> triglyceride backbone [cytoplasm]
   Note: pseudo-reaction part of the SLIMEr formalism (PR #112); units in mg/gDWh

69. phosphatidate transport
   phosphatidate backbone [endoplasmic reticulum membrane] -> phosphatidate backbone [cytoplasm]
   Note: pseudo-reaction part of the SLIMEr formalism (PR #112); units in mg/gDWh

70. diglyceride transport
   diglyceride backbone [endoplasmic reticulum membrane] -> diglyceride backbone [cytoplasm]
   Note: pseudo-reaction part of the SLIMEr formalism (PR #112); units in mg/gDWh

71. sn-2-acyl-1-lysophosphatidylinositol transport
   sn-2-acyl-1-lysophosphatidylinositol backbone [endoplasmic reticulum membrane] -> sn-2-acyl-1-lysophosphatidylinositol backbone [cytoplasm]
   Note: pseudo-reaction part of the SLIMEr formalism (PR #112); units in mg/gDWh

72. ATP transport, EC 2.7.4.6
   ATP [cytoplasm] + ADP [endoplasmic reticulum membrane] <-> ADP [cytoplasm] + ATP [endoplasmic reticulum membrane]
   Note: added after Gapfilling (PR #185); rhea:34999; unknown transporter

Subsystem: Transport [c, erm]